Ralstonia solanacearum GMI1000 iRP1476 (SysBioInra/RBApy): NAD salvage pathway
Organism: Ralstonia pseudosolanacearum GMI1000
8 reactions and 8 genes.

reaction | equation | compartment | EC | gene rule | PMID
Nicotinamide ribonucleotide phosphohydrolase | H2O + NMN => Phosphate + N_Ribosylnicotinamide | cytoplasm | 3.1.3.5 | RSc1204 | -
N Ribosylnicotinamide ribohydrolase | H2O + N_Ribosylnicotinamide => D_Ribose + Nicotinamide + proton H | cytoplasm | 3.2.2.8 | RSc2548 | -
NAPRTase rev | proton H + Nicotinate + 5 Phospho alpha D ribose 1 diphosphate => Nicotinate D ribonucleotide + Diphosphate | cytoplasm | 2.4.2.11 | RSc1031 | -
5 nucleotidase | H2O + Nicotinate D ribonucleotide => Nicotinate D ribonucleoside + Phosphate | cytoplasm | 3.1.3.5 | RSc1204 | -
nicotinamidase reversible | H2O + Nicotinamide => Nicotinate + Ammonium | cytoplasm | 3.5.1.19 | RSc1760 | -
NAD_nucleosidase | Nicotinamide adenine dinucleotide + H2O => proton H + Nicotinamide + ADPribose | cytoplasm | 3.2.2.5 | NoAssignment | -
ADPribose_diphosphatase | ADPribose + H2O => AMP + 2 proton H + alpha D Ribose 5 phosphate | cytoplasm | 3.6.1.13 | (RSc1618) or (RSc2047) | -
Maleate cis trans isomerase | Maleate <=> Fumarate | cytoplasm | 5.2.1.1 | RSc1822 | -